One subsystem of EMBL GEMs Anaerotignum lactatifermentans DSM 14214, a genome-scale metabolic model of Anaerotignum lactatifermentans DSM 14214: 4 reactions and 3 genes.
The model file names no subsystems; reactions are grouped by the subsystem or pathway that their identifiers have in BiGG, VMH, KEGG or MetaCyc, so a group may be only a fragment of its pathway.

reaction | equation | compartment | EC | gene rule | PMID
Calcium transport via ABC system | ATP [cytosol] + H2O [cytosol] + Calcium [extracellular space] => ADP [cytosol] + Calcium [cytosol] + H+ [cytosol] + Phosphate [cytosol] | several | 3.6.3.8 | WP_072847946.1 | -
L-Lactate dehydrogenase (ubiquinone) | L-Lactate + Ubiquinone-8 => Pyruvate + Ubiquinol-8 | cytosol | 1.1.2.3 | INF29_RS10810 | -
L-Lactate dehydrogenase (menaquinone) | L-Lactate + Menaquinone 8 => Menaquinol 8 + Pyruvate | cytosol | 1.1.2.3 | INF29_RS10810 | -
Thioredoxin reductase (NADPH) | H+ + NADPH + Oxidized thioredoxin => NADP+ + Reduced thioredoxin | cytosol | 1.8.1.9 | WP_084730516.1 | -

Subsystem: Oxidative Phosphorylation